modelKMX_EST (edkerk/pcSecYeastSpecies): Reactions with no subsystem (part 34 of 107)
Organism: an organism or community that the file does not name
17129 reactions and 738 genes.

reaction | equation | compartment | EC | gene rule | PMID
KLMA 70045 OG M1 M9 ERAD2B | KLMA_70045_OG_M1_M9_misf -> KLMA_70045_OG_M1_M9_misf_G1 | endoplasmic reticulum | - | - | -
KLMA 70045 OG M1 M9 GPImisfoldII | KLMA_70045_OG_M1_M9_misf_G3 -> KLMA_70045_OG_M1_M9_misf_G4 | endoplasmic reticulum | - | - | -
KLMA 70045 OG M1 M9 sec Cue1p Ubc6p Ubc7p Hrd1p Hrd3p Der1p complex | KLMA_70045_OG_M1_M9_misf_G4 -> KLMA_70045_OG_M1_M9_misf_G5 | endoplasmic reticulum | - | - | -
KLMA 70045 OG M1 M9 ERADM2 sec Cue1p Ubc6p Ubc7p Doa10p complex | KLMA_70045_OG_M1_M9_misf_G4 -> KLMA_70045_OG_M1_M9_misf_G5 | endoplasmic reticulum | - | - | -
KLMA_70045_degradation_misfolding_c | KLMA 70045 misfolding -> KLMA 70045 subunit | cytoplasm | - | - | -
r_KLMA_70045_subunit_degradation | 757 ATP + 757 H2O + KLMA 70045 subunit -> 757 H+ + 757 ADP + 757 phosphate + 44 L-glycine + 25 L-serine + 38 L-glutamate + 20 L-glutamine + 39 L-aspartate + 23 L-alanine + 35 L-asparagine + 12 L-arginine + 42 L-threonine + 3 L-cysteine + 7 L-tryptophan + 17 L-methionine + 52 L-leucine + 45 L-valine + 34 L-isoleucine + 28 L-lysine + 34 L-proline + 25 L-histidine + 33 L-phenylalanine + 28 L-tyrosine | cytoplasm | - | - | -
KLMA 70045 OG M1 M9 cycle accumulation | KLMA_70045_OG_M1_M9_misf -> KLMA_70045_OG_M1_M9_misf2 | endoplasmic reticulum | - | - | -
KLMA 70045 OG M1 M8 GLNG Golgi N linked glycosylation I sec Och1p complex | 8 GDP-alpha-D-mannose[Golgi] + KLMA 70045 OG M1 M8[Golgi] -> 8 GDP[Golgi] + KLMA 70045 OG M1 M8 GNG G1[Golgi] | Golgi | - | - | -
KLMA 70045 OG M1 M8 GLNG Golgi N linked glycosylation II sec MPOLI complex | 8 GDP-alpha-D-mannose[Golgi] + KLMA 70045 OG M1 M8 GNG G1[Golgi] -> 8 GDP[Golgi] + KLMA 70045 OG M1 M8 GNG G2[Golgi] | Golgi | - | - | -
KLMA 70045 OG M1 M8 GLNG Golgi N linked glycosylation III sec MPoLII complex | 62.4 GDP-alpha-D-mannose[Golgi] + KLMA 70045 OG M1 M8 GNG G2[Golgi] -> 62.4 GDP[Golgi] + KLMA 70045 OG M1 M8 GNG G3[Golgi] | Golgi | - | - | -
KLMA 70045 OG M1 M8 GLNG Golgi N linked glycosylation II sec Mnn1p Mnn2p Mnn5p complex | 8 GDP-alpha-D-mannose[Golgi] + KLMA 70045 OG M1 M8 GNG G3[Golgi] -> 8 GDP[Golgi] + KLMA 70045 OG M1 M8 GNG G4[Golgi] | Golgi | - | - | -
KLMA 70045 OG M1 M8 GNG G4 GLOG Golgi O linked manosylation I sec Kre2p ktr1p ktr3p complex | 3 GDP-alpha-D-mannose[Golgi] + KLMA 70045 OG M1 M8 GNG G4[Golgi] -> 3 GDP[Golgi] + KLMA 70045 OG M1 M8 GNG G4 GOG G1[Golgi] | Golgi | - | - | -
KLMA 70045 OG M1 M8 GNG G4 GLOG Golgi O linked manosylation II sec Mnn1p complex | 2 GDP-alpha-D-mannose[Golgi] + KLMA 70045 OG M1 M8 GNG G4 GOG G1[Golgi] -> 2 GDP[Golgi] + KLMA 70045 OG M1 M8 GNG G4 GOG G2[Golgi] | Golgi | - | - | -
KLMA_70045_OG_M1_M8_GNG_G4_GOG_G2 Mature | KLMA 70045 OG M1 M8 GNG G4 GOG G2[Golgi] -> KLMA 70045 OG M1 M8 GNG G4 GOG G2 mature[Golgi] | Golgi | - | - | -
KLMA_70045_OG_M1_M8_GNG_G4_GOG_G2_mature_GLER3_final demand | KLMA_70045_mature -> KLMA_70045_folding | endoplasmic reticulum | - | - | -
KLMA 70050 M9 ERAD2B | KLMA_70050_M9_misf -> KLMA_70050_M9_misf_G1 | endoplasmic reticulum | - | - | -
KLMA 70050 M9 GPImisfoldII | KLMA_70050_M9_misf_G3 -> KLMA_70050_M9_misf_G4 | endoplasmic reticulum | - | - | -
KLMA_70050_M9_Survaliancecplx formation of misfoled protein_Yos9p_Hrd3p_Hrd1p_Usa1p_Der1p | KLMA_70050_M9_misf_G4 -> KLMA_70050_M9_misf_G5 | endoplasmic reticulum | - | - | -
KLMA_70050_degradation_misfolding_c | KLMA 70050 misfolding -> KLMA 70050 subunit | cytoplasm | - | - | -
r_KLMA_70050_subunit_degradation | 621 ATP + 621 H2O + KLMA 70050 subunit -> 621 H+ + 621 ADP + 621 phosphate + 34 L-glycine + 47 L-serine + 27 L-glutamate + 11 L-glutamine + 13 L-aspartate + 23 L-alanine + 16 L-asparagine + 12 L-arginine + 26 L-threonine + 8 L-cysteine + 10 L-tryptophan + 21 L-methionine + 59 L-leucine + 32 L-valine + 52 L-isoleucine + 22 L-lysine + 14 L-proline + 7 L-histidine + 32 L-phenylalanine + 13 L-tyrosine | cytoplasm | - | - | -
KLMA 70050 M9 cycle accumulation | KLMA_70050_M9_misf -> KLMA_70050_M9_misf2 | endoplasmic reticulum | - | - | -
KLMA 70050 M8 GLNG Golgi N linked glycosylation I sec Och1p complex | GDP-alpha-D-mannose[Golgi] + KLMA 70050 M8[Golgi] -> GDP[Golgi] + KLMA 70050 M8 GNG G1[Golgi] | Golgi | - | - | -
KLMA 70050 M8 GLNG Golgi N linked glycosylation II sec MPOLI complex | GDP-alpha-D-mannose[Golgi] + KLMA 70050 M8 GNG G1[Golgi] -> GDP[Golgi] + KLMA 70050 M8 GNG G2[Golgi] | Golgi | - | - | -
KLMA 70050 M8 GLNG Golgi N linked glycosylation III sec MPoLII complex | 7.8 GDP-alpha-D-mannose[Golgi] + KLMA 70050 M8 GNG G2[Golgi] -> 7.8 GDP[Golgi] + KLMA 70050 M8 GNG G3[Golgi] | Golgi | - | - | -
KLMA 70050 M8 GLNG Golgi N linked glycosylation II sec Mnn1p Mnn2p Mnn5p complex | GDP-alpha-D-mannose[Golgi] + KLMA 70050 M8 GNG G3[Golgi] -> GDP[Golgi] + KLMA 70050 M8 GNG G4[Golgi] | Golgi | - | - | -
KLMA_70050_M8_GNG_G4 Mature | KLMA 70050 M8 GNG G4[Golgi] -> KLMA 70050 M8 GNG G4 mature[Golgi] | Golgi | - | - | -
KLMA_70077 folding into m | KLMA 70077 peptide -> KLMA 70077 folding | mitochondrion | - | - | -
KLMA_70077 Misfolding | KLMA 70077 folding -> KLMA 70077 misfolding | mitochondrion | - | - | -
KLMA_70077 Misfolding | KLMA 70077 misfolding -> KLMA 70077 subunit | mitochondrion | - | - | -
KLMA_70083_ERAD2B | KLMA_70083_misf -> KLMA_70083_misf_G1 | endoplasmic reticulum | - | - | -
KLMA_70083_ER no real function3 | KLMA_70083_misf_G1 -> KLMA_70083_misf_G2 | endoplasmic reticulum | - | - | -
KLMA_70083_ER no real function4 | KLMA_70083_misf_G2 -> KLMA_70083_misf_G3 | endoplasmic reticulum | - | - | -
KLMA 70083 GPImisfoldII | KLMA_70083_misf_G3 -> KLMA_70083_misf_G4 | endoplasmic reticulum | - | - | -
KLMA_70083_Survaliancecplx formation of misfoled protein_Yos9p_Hrd3p_Hrd1p_Usa1p_Der1p | KLMA_70083_misf_G4 -> KLMA_70083_misf_G5 | endoplasmic reticulum | - | - | -
KLMA 70083 ERAD sec Dsk2p Rad23p Uba1p complex | KLMA 70083 misf G6 -> KLMA 70083 misfolding | cytoplasm | - | - | -
KLMA_70083_degradation_misfolding_c | KLMA 70083 misfolding -> KLMA 70083 subunit | cytoplasm | - | - | -
r_KLMA_70083_subunit_degradation | 824 ATP + 824 H2O + KLMA 70083 subunit -> 824 H+ + 824 ADP + 824 phosphate + 36 L-glycine + 56 L-serine + 29 L-glutamate + 16 L-glutamine + 23 L-aspartate + 45 L-alanine + 29 L-asparagine + 24 L-arginine + 44 L-threonine + 7 L-cysteine + 18 L-tryptophan + 16 L-methionine + 60 L-leucine + 56 L-valine + 40 L-isoleucine + 28 L-lysine + 23 L-proline + 14 L-histidine + 44 L-phenylalanine + 27 L-tyrosine | cytoplasm | - | - | -
KLMA_70083_cycle_accumulation | KLMA_70083_misf -> KLMA_70083_misf2 | endoplasmic reticulum | - | - | -
KLMA_70083 Mature | KLMA_70083[Golgi] -> KLMA 70083 mature[Golgi] | Golgi | - | - | -
KLMA 70086 M9 ERAD2B | KLMA_70086_M9_misf -> KLMA_70086_M9_misf_G1 | endoplasmic reticulum | - | - | -
KLMA 70086 M9 GPImisfoldII | KLMA_70086_M9_misf_G3 -> KLMA_70086_M9_misf_G4 | endoplasmic reticulum | - | - | -
KLMA_70086_M9_Survaliancecplx formation of misfoled protein_Yos9p_Hrd3p_Hrd1p_Usa1p_Der1p | KLMA_70086_M9_misf_G4 -> KLMA_70086_M9_misf_G5 | endoplasmic reticulum | - | - | -
KLMA_70086_degradation_misfolding_c | KLMA 70086 misfolding -> KLMA 70086 subunit | cytoplasm | - | - | -
r_KLMA_70086_subunit_degradation | 724 ATP + 724 H2O + KLMA 70086 subunit -> 724 H+ + 724 ADP + 724 phosphate + 40 L-glycine + 28 L-serine + 52 L-glutamate + 16 L-glutamine + 27 L-aspartate + 35 L-alanine + 28 L-asparagine + 26 L-arginine + 36 L-threonine + 9 L-cysteine + 5 L-tryptophan + 13 L-methionine + 57 L-leucine + 44 L-valine + 34 L-isoleucine + 32 L-lysine + 24 L-proline + 20 L-histidine + 18 L-phenylalanine + 14 L-tyrosine | cytoplasm | - | - | -
KLMA 70086 M9 cycle accumulation | KLMA_70086_M9_misf -> KLMA_70086_M9_misf2 | endoplasmic reticulum | - | - | -
KLMA 70086 M8 GLNG Golgi N linked glycosylation I sec Och1p complex | 5 GDP-alpha-D-mannose[Golgi] + KLMA 70086 M8[Golgi] -> 5 GDP[Golgi] + KLMA 70086 M8 GNG G1[Golgi] | Golgi | - | - | -
KLMA 70086 M8 GLNG Golgi N linked glycosylation II sec MPOLI complex | 5 GDP-alpha-D-mannose[Golgi] + KLMA 70086 M8 GNG G1[Golgi] -> 5 GDP[Golgi] + KLMA 70086 M8 GNG G2[Golgi] | Golgi | - | - | -
KLMA 70086 M8 GLNG Golgi N linked glycosylation III sec MPoLII complex | 39 GDP-alpha-D-mannose[Golgi] + KLMA 70086 M8 GNG G2[Golgi] -> 39 GDP[Golgi] + KLMA 70086 M8 GNG G3[Golgi] | Golgi | - | - | -
KLMA 70086 M8 GLNG Golgi N linked glycosylation II sec Mnn1p Mnn2p Mnn5p complex | 5 GDP-alpha-D-mannose[Golgi] + KLMA 70086 M8 GNG G3[Golgi] -> 5 GDP[Golgi] + KLMA 70086 M8 GNG G4[Golgi] | Golgi | - | - | -
KLMA_70086_M8_GNG_G4 Mature | KLMA 70086 M8 GNG G4[Golgi] -> KLMA 70086 M8 GNG G4 mature[Golgi] | Golgi | - | - | -
KLMA 70104 M9 ERAD2B | KLMA_70104_M9_misf -> KLMA_70104_M9_misf_G1 | endoplasmic reticulum | - | - | -
KLMA 70104 M9 GPImisfoldII | KLMA_70104_M9_misf_G3 -> KLMA_70104_M9_misf_G4 | endoplasmic reticulum | - | - | -
KLMA_70104_M9_Survaliancecplx formation of misfoled protein_Yos9p_Hrd3p_Hrd1p_Usa1p_Der1p | KLMA_70104_M9_misf_G4 -> KLMA_70104_M9_misf_G5 | endoplasmic reticulum | - | - | -
KLMA_70104_degradation_misfolding_c | KLMA 70104 misfolding -> KLMA 70104 subunit | cytoplasm | - | - | -
r_KLMA_70104_subunit_degradation | 900 ATP + 900 H2O + KLMA 70104 subunit -> 900 H+ + 900 ADP + 900 phosphate + 44 L-glycine + 44 L-serine + 23 L-glutamate + 14 L-glutamine + 32 L-aspartate + 49 L-alanine + 28 L-asparagine + 29 L-arginine + 40 L-threonine + 18 L-cysteine + 13 L-tryptophan + 20 L-methionine + 45 L-leucine + 65 L-valine + 50 L-isoleucine + 39 L-lysine + 24 L-proline + 26 L-histidine + 50 L-phenylalanine + 41 L-tyrosine | cytoplasm | - | - | -
KLMA 70104 M9 cycle accumulation | KLMA_70104_M9_misf -> KLMA_70104_M9_misf2 | endoplasmic reticulum | - | - | -
KLMA 70104 M8 GLNG Golgi N linked glycosylation I sec Och1p complex | 6 GDP-alpha-D-mannose[Golgi] + KLMA 70104 M8[Golgi] -> 6 GDP[Golgi] + KLMA 70104 M8 GNG G1[Golgi] | Golgi | - | - | -
KLMA 70104 M8 GLNG Golgi N linked glycosylation II sec MPOLI complex | 6 GDP-alpha-D-mannose[Golgi] + KLMA 70104 M8 GNG G1[Golgi] -> 6 GDP[Golgi] + KLMA 70104 M8 GNG G2[Golgi] | Golgi | - | - | -
KLMA 70104 M8 GLNG Golgi N linked glycosylation III sec MPoLII complex | 46.8 GDP-alpha-D-mannose[Golgi] + KLMA 70104 M8 GNG G2[Golgi] -> 46.8 GDP[Golgi] + KLMA 70104 M8 GNG G3[Golgi] | Golgi | - | - | -
KLMA 70104 M8 GLNG Golgi N linked glycosylation II sec Mnn1p Mnn2p Mnn5p complex | 6 GDP-alpha-D-mannose[Golgi] + KLMA 70104 M8 GNG G3[Golgi] -> 6 GDP[Golgi] + KLMA 70104 M8 GNG G4[Golgi] | Golgi | - | - | -
KLMA_70104_M8_GNG_G4 Mature | KLMA 70104 M8 GNG G4[Golgi] -> KLMA 70104 M8 GNG G4 mature[Golgi] | Golgi | - | - | -
KLMA_70145_ERAD2B | KLMA_70145_misf -> KLMA_70145_misf_G1 | endoplasmic reticulum | - | - | -
KLMA_70145_ER no real function3 | KLMA_70145_misf_G1 -> KLMA_70145_misf_G2 | endoplasmic reticulum | - | - | -
KLMA_70145_ER no real function4 | KLMA_70145_misf_G2 -> KLMA_70145_misf_G3 | endoplasmic reticulum | - | - | -
KLMA 70145 GPImisfoldII | KLMA_70145_misf_G3 -> KLMA_70145_misf_G4 | endoplasmic reticulum | - | - | -
KLMA_70145_Survaliancecplx formation of misfoled protein_Yos9p_Hrd3p_Hrd1p_Usa1p_Der1p | KLMA_70145_misf_G4 -> KLMA_70145_misf_G5 | endoplasmic reticulum | - | - | -
KLMA 70145 ERAD sec Dsk2p Rad23p Uba1p complex | KLMA 70145 misf G6 -> KLMA 70145 misfolding | cytoplasm | - | - | -
KLMA_70145_degradation_misfolding_c | KLMA 70145 misfolding -> KLMA 70145 subunit | cytoplasm | - | - | -
r_KLMA_70145_subunit_degradation | 876 ATP + 876 H2O + KLMA 70145 subunit -> 876 H+ + 876 ADP + 876 phosphate + 46 L-glycine + 42 L-serine + 35 L-glutamate + 19 L-glutamine + 32 L-aspartate + 57 L-alanine + 27 L-asparagine + 41 L-arginine + 29 L-threonine + 15 L-cysteine + 15 L-tryptophan + 23 L-methionine + 65 L-leucine + 42 L-valine + 40 L-isoleucine + 29 L-lysine + 28 L-proline + 13 L-histidine + 56 L-phenylalanine + 21 L-tyrosine | cytoplasm | - | - | -
KLMA_70145_cycle_accumulation | KLMA_70145_misf -> KLMA_70145_misf2 | endoplasmic reticulum | - | - | -
KLMA_70145 Mature | KLMA_70145[Golgi] -> KLMA 70145 mature[Golgi] | Golgi | - | - | -
KLMA 70152 OG M1 M9 ERAD2B | KLMA_70152_OG_M1_M9_misf -> KLMA_70152_OG_M1_M9_misf_G1 | endoplasmic reticulum | - | - | -
KLMA 70152 OG M1 M9 GPImisfoldII | KLMA_70152_OG_M1_M9_misf_G3 -> KLMA_70152_OG_M1_M9_misf_G4 | endoplasmic reticulum | - | - | -
KLMA_70152_OG_M1_M9_Survaliancecplx formation of misfoled protein_Yos9p_Hrd3p_Hrd1p_Usa1p_Der1p | KLMA_70152_OG_M1_M9_misf_G4 -> KLMA_70152_OG_M1_M9_misf_G5 | endoplasmic reticulum | - | - | -
KLMA_70152_degradation_misfolding_c | KLMA 70152 misfolding -> KLMA 70152 subunit | cytoplasm | - | - | -
r_KLMA_70152_subunit_degradation | 578 ATP + 578 H2O + KLMA 70152 subunit -> 578 H+ + 578 ADP + 578 phosphate + 27 L-glycine + 51 L-serine + 14 L-glutamate + 14 L-glutamine + 12 L-aspartate + 30 L-alanine + 14 L-asparagine + 10 L-arginine + 25 L-threonine + 12 L-cysteine + 3 L-tryptophan + 10 L-methionine + 57 L-leucine + 36 L-valine + 41 L-isoleucine + 14 L-lysine + 19 L-proline + 15 L-histidine + 27 L-phenylalanine + 15 L-tyrosine | cytoplasm | - | - | -
KLMA 70152 OG M1 M9 cycle accumulation | KLMA_70152_OG_M1_M9_misf -> KLMA_70152_OG_M1_M9_misf2 | endoplasmic reticulum | - | - | -
KLMA 70152 OG M1 M8 GLNG Golgi N linked glycosylation I sec Och1p complex | GDP-alpha-D-mannose[Golgi] + KLMA 70152 OG M1 M8[Golgi] -> GDP[Golgi] + KLMA 70152 OG M1 M8 GNG G1[Golgi] | Golgi | - | - | -
KLMA 70152 OG M1 M8 GLNG Golgi N linked glycosylation II sec MPOLI complex | GDP-alpha-D-mannose[Golgi] + KLMA 70152 OG M1 M8 GNG G1[Golgi] -> GDP[Golgi] + KLMA 70152 OG M1 M8 GNG G2[Golgi] | Golgi | - | - | -
KLMA 70152 OG M1 M8 GLNG Golgi N linked glycosylation III sec MPoLII complex | 7.8 GDP-alpha-D-mannose[Golgi] + KLMA 70152 OG M1 M8 GNG G2[Golgi] -> 7.8 GDP[Golgi] + KLMA 70152 OG M1 M8 GNG G3[Golgi] | Golgi | - | - | -
KLMA 70152 OG M1 M8 GLNG Golgi N linked glycosylation II sec Mnn1p Mnn2p Mnn5p complex | GDP-alpha-D-mannose[Golgi] + KLMA 70152 OG M1 M8 GNG G3[Golgi] -> GDP[Golgi] + KLMA 70152 OG M1 M8 GNG G4[Golgi] | Golgi | - | - | -
KLMA 70152 OG M1 M8 GNG G4 GLOG Golgi O linked manosylation I sec Kre2p ktr1p ktr3p complex | 3 GDP-alpha-D-mannose[Golgi] + KLMA 70152 OG M1 M8 GNG G4[Golgi] -> 3 GDP[Golgi] + KLMA 70152 OG M1 M8 GNG G4 GOG G1[Golgi] | Golgi | - | - | -
KLMA 70152 OG M1 M8 GNG G4 GLOG Golgi O linked manosylation II sec Mnn1p complex | 2 GDP-alpha-D-mannose[Golgi] + KLMA 70152 OG M1 M8 GNG G4 GOG G1[Golgi] -> 2 GDP[Golgi] + KLMA 70152 OG M1 M8 GNG G4 GOG G2[Golgi] | Golgi | - | - | -
KLMA_70152_OG_M1_M8_GNG_G4_GOG_G2 Mature | KLMA 70152 OG M1 M8 GNG G4 GOG G2[Golgi] -> KLMA 70152 OG M1 M8 GNG G4 GOG G2 mature[Golgi] | Golgi | - | - | -
KLMA_70175 folding into m | KLMA 70175 peptide -> KLMA 70175 folding | mitochondrion | - | - | -
KLMA_70175 Misfolding | KLMA 70175 folding -> KLMA 70175 misfolding | mitochondrion | - | - | -
KLMA_70175 Misfolding | KLMA 70175 misfolding -> KLMA 70175 subunit | mitochondrion | - | - | -
KLMA_70184 folding into m | KLMA 70184 peptide -> KLMA 70184 folding | mitochondrion | - | - | -
KLMA_70184 Misfolding | KLMA 70184 folding -> KLMA 70184 misfolding | mitochondrion | - | - | -
KLMA_70184 Misfolding | KLMA 70184 misfolding -> KLMA 70184 subunit | mitochondrion | - | - | -
KLMA 70185 M9 ERAD2B | KLMA_70185_M9_misf -> KLMA_70185_M9_misf_G1 | endoplasmic reticulum | - | - | -
KLMA 70185 M9 GPImisfoldII | KLMA_70185_M9_misf_G3 -> KLMA_70185_M9_misf_G4 | endoplasmic reticulum | - | - | -
KLMA 70185 M9 sec Cue1p Ubc6p Ubc7p Hrd1p Hrd3p Der1p complex | KLMA_70185_M9_misf_G4 -> KLMA_70185_M9_misf_G5 | endoplasmic reticulum | - | - | -
KLMA 70185 M9 ERADM2 sec Cue1p Ubc6p Ubc7p Doa10p complex | KLMA_70185_M9_misf_G4 -> KLMA_70185_M9_misf_G5 | endoplasmic reticulum | - | - | -
KLMA_70185_degradation_misfolding_c | KLMA 70185 misfolding -> KLMA 70185 subunit | cytoplasm | - | - | -
r_KLMA_70185_subunit_degradation | 275 ATP + 275 H2O + KLMA 70185 subunit -> 275 H+ + 275 ADP + 275 phosphate + 10 L-glycine + 15 L-serine + 7 L-glutamate + 4 L-glutamine + 2 L-aspartate + 10 L-alanine + 12 L-asparagine + 8 L-arginine + 13 L-threonine + 6 L-cysteine + 7 L-tryptophan + 4 L-methionine + 27 L-leucine + 13 L-valine + 14 L-isoleucine + 13 L-lysine + 4 L-proline + 10 L-histidine + 17 L-phenylalanine + 17 L-tyrosine | cytoplasm | - | - | -
KLMA 70185 M9 cycle accumulation | KLMA_70185_M9_misf -> KLMA_70185_M9_misf2 | endoplasmic reticulum | - | - | -
KLMA 70185 M8 GLNG Golgi N linked glycosylation I sec Och1p complex | GDP-alpha-D-mannose[Golgi] + KLMA 70185 M8[Golgi] -> GDP[Golgi] + KLMA 70185 M8 GNG G1[Golgi] | Golgi | - | - | -
KLMA 70185 M8 GLNG Golgi N linked glycosylation II sec MPOLI complex | GDP-alpha-D-mannose[Golgi] + KLMA 70185 M8 GNG G1[Golgi] -> GDP[Golgi] + KLMA 70185 M8 GNG G2[Golgi] | Golgi | - | - | -
KLMA 70185 M8 GLNG Golgi N linked glycosylation III sec MPoLII complex | 7.8 GDP-alpha-D-mannose[Golgi] + KLMA 70185 M8 GNG G2[Golgi] -> 7.8 GDP[Golgi] + KLMA 70185 M8 GNG G3[Golgi] | Golgi | - | - | -
KLMA 70185 M8 GLNG Golgi N linked glycosylation II sec Mnn1p Mnn2p Mnn5p complex | GDP-alpha-D-mannose[Golgi] + KLMA 70185 M8 GNG G3[Golgi] -> GDP[Golgi] + KLMA 70185 M8 GNG G4[Golgi] | Golgi | - | - | -
KLMA_70185_M8_GNG_G4 Mature | KLMA 70185 M8 GNG G4[Golgi] -> KLMA 70185 M8 GNG G4 mature[Golgi] | Golgi | - | - | -
KLMA_70186_ERAD2B | KLMA_70186_misf -> KLMA_70186_misf_G1 | endoplasmic reticulum | - | - | -
KLMA_70186_ER no real function3 | KLMA_70186_misf_G1 -> KLMA_70186_misf_G2 | endoplasmic reticulum | - | - | -
KLMA_70186_ER no real function4 | KLMA_70186_misf_G2 -> KLMA_70186_misf_G3 | endoplasmic reticulum | - | - | -
KLMA 70186 GPImisfoldII | KLMA_70186_misf_G3 -> KLMA_70186_misf_G4 | endoplasmic reticulum | - | - | -
KLMA_70186_Survaliancecplx formation of misfoled protein_Yos9p_Hrd3p_Hrd1p_Usa1p_Der1p | KLMA_70186_misf_G4 -> KLMA_70186_misf_G5 | endoplasmic reticulum | - | - | -
KLMA 70186 ERAD sec Dsk2p Rad23p Uba1p complex | KLMA 70186 misf G6 -> KLMA 70186 misfolding | cytoplasm | - | - | -
KLMA_70186_degradation_misfolding_c | KLMA 70186 misfolding -> KLMA 70186 subunit | cytoplasm | - | - | -
r_KLMA_70186_subunit_degradation | 674 ATP + 674 H2O + KLMA 70186 subunit -> 674 H+ + 674 ADP + 674 phosphate + 48 L-glycine + 37 L-serine + 22 L-glutamate + 8 L-glutamine + 15 L-aspartate + 49 L-alanine + 25 L-asparagine + 15 L-arginine + 28 L-threonine + 14 L-cysteine + 14 L-tryptophan + 14 L-methionine + 47 L-leucine + 37 L-valine + 42 L-isoleucine + 20 L-lysine + 17 L-proline + 6 L-histidine + 40 L-phenylalanine + 22 L-tyrosine | cytoplasm | - | - | -
KLMA_70186_cycle_accumulation | KLMA_70186_misf -> KLMA_70186_misf2 | endoplasmic reticulum | - | - | -
KLMA_70186 Mature | KLMA_70186[Golgi] -> KLMA 70186 mature[Golgi] | Golgi | - | - | -
KLMA 70191 OG M1 M9 ERAD2B | KLMA_70191_OG_M1_M9_misf -> KLMA_70191_OG_M1_M9_misf_G1 | endoplasmic reticulum | - | - | -
KLMA 70191 OG M1 M9 GPImisfoldII | KLMA_70191_OG_M1_M9_misf_G3 -> KLMA_70191_OG_M1_M9_misf_G4 | endoplasmic reticulum | - | - | -
KLMA_70191_OG_M1_M9_Survaliancecplx formation of misfoled protein_Yos9p_Hrd3p_Hrd1p_Usa1p_Der1p | KLMA_70191_OG_M1_M9_misf_G4 -> KLMA_70191_OG_M1_M9_misf_G5 | endoplasmic reticulum | - | - | -
KLMA_70191_degradation_misfolding_c | KLMA 70191 misfolding -> KLMA 70191 subunit | cytoplasm | - | - | -
r_KLMA_70191_subunit_degradation | 1465 ATP + 1465 H2O + KLMA 70191 subunit -> 1465 H+ + 1465 ADP + 1465 phosphate + 49 L-glycine + 102 L-serine + 61 L-glutamate + 39 L-glutamine + 64 L-aspartate + 59 L-alanine + 61 L-asparagine + 41 L-arginine + 87 L-threonine + 18 L-cysteine + 13 L-tryptophan + 32 L-methionine + 111 L-leucine + 89 L-valine + 76 L-isoleucine + 74 L-lysine + 37 L-proline + 21 L-histidine + 54 L-phenylalanine + 40 L-tyrosine | cytoplasm | - | - | -
KLMA 70191 OG M1 M9 cycle accumulation | KLMA_70191_OG_M1_M9_misf -> KLMA_70191_OG_M1_M9_misf2 | endoplasmic reticulum | - | - | -
KLMA 70191 OG M1 M8 GLNG Golgi N linked glycosylation I sec Och1p complex | 10 GDP-alpha-D-mannose[Golgi] + KLMA 70191 OG M1 M8[Golgi] -> 10 GDP[Golgi] + KLMA 70191 OG M1 M8 GNG G1[Golgi] | Golgi | - | - | -
KLMA 70191 OG M1 M8 GLNG Golgi N linked glycosylation II sec MPOLI complex | 10 GDP-alpha-D-mannose[Golgi] + KLMA 70191 OG M1 M8 GNG G1[Golgi] -> 10 GDP[Golgi] + KLMA 70191 OG M1 M8 GNG G2[Golgi] | Golgi | - | - | -
KLMA 70191 OG M1 M8 GLNG Golgi N linked glycosylation III sec MPoLII complex | 78 GDP-alpha-D-mannose[Golgi] + KLMA 70191 OG M1 M8 GNG G2[Golgi] -> 78 GDP[Golgi] + KLMA 70191 OG M1 M8 GNG G3[Golgi] | Golgi | - | - | -
KLMA 70191 OG M1 M8 GLNG Golgi N linked glycosylation II sec Mnn1p Mnn2p Mnn5p complex | 10 GDP-alpha-D-mannose[Golgi] + KLMA 70191 OG M1 M8 GNG G3[Golgi] -> 10 GDP[Golgi] + KLMA 70191 OG M1 M8 GNG G4[Golgi] | Golgi | - | - | -
KLMA 70191 OG M1 M8 GNG G4 GLOG Golgi O linked manosylation I sec Kre2p ktr1p ktr3p complex | 3 GDP-alpha-D-mannose[Golgi] + KLMA 70191 OG M1 M8 GNG G4[Golgi] -> 3 GDP[Golgi] + KLMA 70191 OG M1 M8 GNG G4 GOG G1[Golgi] | Golgi | - | - | -
KLMA 70191 OG M1 M8 GNG G4 GLOG Golgi O linked manosylation II sec Mnn1p complex | 2 GDP-alpha-D-mannose[Golgi] + KLMA 70191 OG M1 M8 GNG G4 GOG G1[Golgi] -> 2 GDP[Golgi] + KLMA 70191 OG M1 M8 GNG G4 GOG G2[Golgi] | Golgi | - | - | -
KLMA_70191_OG_M1_M8_GNG_G4_GOG_G2 Mature | KLMA 70191 OG M1 M8 GNG G4 GOG G2[Golgi] -> KLMA 70191 OG M1 M8 GNG G4 GOG G2 mature[Golgi] | Golgi | - | - | -
KLMA 70199 OG M1 M9 ERAD2B | KLMA_70199_OG_M1_M9_misf -> KLMA_70199_OG_M1_M9_misf_G1 | endoplasmic reticulum | - | - | -
KLMA 70199 OG M1 M9 GPImisfoldII | KLMA_70199_OG_M1_M9_misf_G3 -> KLMA_70199_OG_M1_M9_misf_G4 | endoplasmic reticulum | - | - | -
KLMA 70199 OG M1 M9 sec Cue1p Ubc6p Ubc7p Hrd1p Hrd3p Der1p complex | KLMA_70199_OG_M1_M9_misf_G4 -> KLMA_70199_OG_M1_M9_misf_G5 | endoplasmic reticulum | - | - | -
KLMA 70199 OG M1 M9 ERADM2 sec Cue1p Ubc6p Ubc7p Doa10p complex | KLMA_70199_OG_M1_M9_misf_G4 -> KLMA_70199_OG_M1_M9_misf_G5 | endoplasmic reticulum | - | - | -
KLMA_70199_degradation_misfolding_c | KLMA 70199 misfolding -> KLMA 70199 subunit | cytoplasm | - | - | -
r_KLMA_70199_subunit_degradation | 672 ATP + 672 H2O + KLMA 70199 subunit -> 672 H+ + 672 ADP + 672 phosphate + 28 L-glycine + 38 L-serine + 16 L-glutamate + 13 L-glutamine + 22 L-aspartate + 36 L-alanine + 25 L-asparagine + 13 L-arginine + 45 L-threonine + 2 L-cysteine + 10 L-tryptophan + 13 L-methionine + 62 L-leucine + 35 L-valine + 35 L-isoleucine + 22 L-lysine + 26 L-proline + 9 L-histidine + 43 L-phenylalanine + 25 L-tyrosine | cytoplasm | - | - | -
KLMA 70199 OG M1 M9 cycle accumulation | KLMA_70199_OG_M1_M9_misf -> KLMA_70199_OG_M1_M9_misf2 | endoplasmic reticulum | - | - | -
KLMA 70199 OG M1 M8 GLNG Golgi N linked glycosylation I sec Och1p complex | 5 GDP-alpha-D-mannose[Golgi] + KLMA 70199 OG M1 M8[Golgi] -> 5 GDP[Golgi] + KLMA 70199 OG M1 M8 GNG G1[Golgi] | Golgi | - | - | -
KLMA 70199 OG M1 M8 GLNG Golgi N linked glycosylation II sec MPOLI complex | 5 GDP-alpha-D-mannose[Golgi] + KLMA 70199 OG M1 M8 GNG G1[Golgi] -> 5 GDP[Golgi] + KLMA 70199 OG M1 M8 GNG G2[Golgi] | Golgi | - | - | -
KLMA 70199 OG M1 M8 GLNG Golgi N linked glycosylation III sec MPoLII complex | 39 GDP-alpha-D-mannose[Golgi] + KLMA 70199 OG M1 M8 GNG G2[Golgi] -> 39 GDP[Golgi] + KLMA 70199 OG M1 M8 GNG G3[Golgi] | Golgi | - | - | -
KLMA 70199 OG M1 M8 GLNG Golgi N linked glycosylation II sec Mnn1p Mnn2p Mnn5p complex | 5 GDP-alpha-D-mannose[Golgi] + KLMA 70199 OG M1 M8 GNG G3[Golgi] -> 5 GDP[Golgi] + KLMA 70199 OG M1 M8 GNG G4[Golgi] | Golgi | - | - | -
KLMA 70199 OG M1 M8 GNG G4 GLOG Golgi O linked manosylation I sec Kre2p ktr1p ktr3p complex | 3 GDP-alpha-D-mannose[Golgi] + KLMA 70199 OG M1 M8 GNG G4[Golgi] -> 3 GDP[Golgi] + KLMA 70199 OG M1 M8 GNG G4 GOG G1[Golgi] | Golgi | - | - | -
KLMA 70199 OG M1 M8 GNG G4 GLOG Golgi O linked manosylation II sec Mnn1p complex | 2 GDP-alpha-D-mannose[Golgi] + KLMA 70199 OG M1 M8 GNG G4 GOG G1[Golgi] -> 2 GDP[Golgi] + KLMA 70199 OG M1 M8 GNG G4 GOG G2[Golgi] | Golgi | - | - | -
KLMA_70199_OG_M1_M8_GNG_G4_GOG_G2 Mature | KLMA 70199 OG M1 M8 GNG G4 GOG G2[Golgi] -> KLMA 70199 OG M1 M8 GNG G4 GOG G2 mature[Golgi] | Golgi | - | - | -
KLMA 70202 M9 ERAD2B | KLMA_70202_M9_misf -> KLMA_70202_M9_misf_G1 | endoplasmic reticulum | - | - | -
KLMA 70202 M9 GPImisfoldII | KLMA_70202_M9_misf_G3 -> KLMA_70202_M9_misf_G4 | endoplasmic reticulum | - | - | -
KLMA_70202_M9_Survaliancecplx formation of misfoled protein_Yos9p_Hrd3p_Hrd1p_Usa1p_Der1p | KLMA_70202_M9_misf_G4 -> KLMA_70202_M9_misf_G5 | endoplasmic reticulum | - | - | -
KLMA_70202_degradation_misfolding_c | KLMA 70202 misfolding -> KLMA 70202 subunit | cytoplasm | - | - | -
r_KLMA_70202_subunit_degradation | 211 ATP + 211 H2O + KLMA 70202 subunit -> 211 H+ + 211 ADP + 211 phosphate + 7 L-glycine + 16 L-serine + 18 L-glutamate + 8 L-glutamine + 5 L-aspartate + 21 L-alanine + 7 L-asparagine + 7 L-arginine + 2 L-threonine + 4 L-methionine + 17 L-leucine + 8 L-valine + 7 L-isoleucine + 13 L-lysine + 10 L-proline + L-histidine + 6 L-phenylalanine + 7 L-tyrosine | cytoplasm | - | - | -
KLMA 70202 M9 cycle accumulation | KLMA_70202_M9_misf -> KLMA_70202_M9_misf2 | endoplasmic reticulum | - | - | -
KLMA 70202 M8 GLNG Golgi N linked glycosylation I sec Och1p complex | GDP-alpha-D-mannose[Golgi] + KLMA 70202 M8[Golgi] -> GDP[Golgi] + KLMA 70202 M8 GNG G1[Golgi] | Golgi | - | - | -
KLMA 70202 M8 GLNG Golgi N linked glycosylation II sec MPOLI complex | GDP-alpha-D-mannose[Golgi] + KLMA 70202 M8 GNG G1[Golgi] -> GDP[Golgi] + KLMA 70202 M8 GNG G2[Golgi] | Golgi | - | - | -
KLMA 70202 M8 GLNG Golgi N linked glycosylation III sec MPoLII complex | 7.8 GDP-alpha-D-mannose[Golgi] + KLMA 70202 M8 GNG G2[Golgi] -> 7.8 GDP[Golgi] + KLMA 70202 M8 GNG G3[Golgi] | Golgi | - | - | -
KLMA 70202 M8 GLNG Golgi N linked glycosylation II sec Mnn1p Mnn2p Mnn5p complex | GDP-alpha-D-mannose[Golgi] + KLMA 70202 M8 GNG G3[Golgi] -> GDP[Golgi] + KLMA 70202 M8 GNG G4[Golgi] | Golgi | - | - | -
KLMA_70202_M8_GNG_G4 Mature | KLMA 70202 M8 GNG G4[Golgi] -> KLMA 70202 M8 GNG G4 mature[Golgi] | Golgi | - | - | -
KLMA_70214_ERAD2B | KLMA_70214_misf -> KLMA_70214_misf_G1 | endoplasmic reticulum | - | - | -
KLMA_70214_ER no real function3 | KLMA_70214_misf_G1 -> KLMA_70214_misf_G2 | endoplasmic reticulum | - | - | -
KLMA_70214_ER no real function4 | KLMA_70214_misf_G2 -> KLMA_70214_misf_G3 | endoplasmic reticulum | - | - | -
KLMA 70214 GPImisfoldII | KLMA_70214_misf_G3 -> KLMA_70214_misf_G4 | endoplasmic reticulum | - | - | -
KLMA_70214_Survaliancecplx formation of misfoled protein_Yos9p_Hrd3p_Hrd1p_Usa1p_Der1p | KLMA_70214_misf_G4 -> KLMA_70214_misf_G5 | endoplasmic reticulum | - | - | -
KLMA 70214 ERAD sec Dsk2p Rad23p Uba1p complex | KLMA 70214 misf G6 -> KLMA 70214 misfolding | cytoplasm | - | - | -
KLMA_70214_degradation_misfolding_c | KLMA 70214 misfolding -> KLMA 70214 subunit | cytoplasm | - | - | -
r_KLMA_70214_subunit_degradation | 742 ATP + 742 H2O + KLMA 70214 subunit -> 742 H+ + 742 ADP + 742 phosphate + 43 L-glycine + 48 L-serine + 19 L-glutamate + 18 L-glutamine + 17 L-aspartate + 47 L-alanine + 21 L-asparagine + 18 L-arginine + 28 L-threonine + 19 L-cysteine + 9 L-tryptophan + 13 L-methionine + 62 L-leucine + 43 L-valine + 46 L-isoleucine + 23 L-lysine + 24 L-proline + 7 L-histidine + 40 L-phenylalanine + 27 L-tyrosine | cytoplasm | - | - | -
KLMA_70214_cycle_accumulation | KLMA_70214_misf -> KLMA_70214_misf2 | endoplasmic reticulum | - | - | -
KLMA_70214 Mature | KLMA_70214[Golgi] -> KLMA 70214 mature[Golgi] | Golgi | - | - | -
KLMA 70216 OG M1 ERAD2B | KLMA_70216_OG_M1_misf -> KLMA_70216_OG_M1_misf_G1 | endoplasmic reticulum | - | - | -
KLMA_70216_OG_M1_ER no real function3 | KLMA_70216_OG_M1_misf_G1 -> KLMA_70216_OG_M1_misf_G2 | endoplasmic reticulum | - | - | -
KLMA_70216_OG_M1_ER no real function4 | KLMA_70216_OG_M1_misf_G2 -> KLMA_70216_OG_M1_misf_G3 | endoplasmic reticulum | - | - | -
KLMA 70216 OG M1 GPImisfoldII | KLMA_70216_OG_M1_misf_G3 -> KLMA_70216_OG_M1_misf_G4 | endoplasmic reticulum | - | - | -
KLMA_70216_OG_M1_Survaliancecplx formation of misfoled protein_Yos9p_Hrd3p_Hrd1p_Usa1p_Der1p | KLMA_70216_OG_M1_misf_G4 -> KLMA_70216_OG_M1_misf_G5 | endoplasmic reticulum | - | - | -
KLMA_70216_degradation_misfolding_c | KLMA 70216 misfolding -> KLMA 70216 subunit | cytoplasm | - | - | -
r_KLMA_70216_subunit_degradation | 187 ATP + 187 H2O + KLMA 70216 subunit -> 187 H+ + 187 ADP + 187 phosphate + 22 L-glycine + 14 L-serine + 3 L-glutamate + L-glutamine + 2 L-aspartate + 11 L-alanine + 2 L-asparagine + 3 L-arginine + 4 L-threonine + 5 L-cysteine + 7 L-methionine + 18 L-leucine + 14 L-valine + 16 L-isoleucine + 4 L-lysine + 4 L-proline + 2 L-histidine + 8 L-phenylalanine + 5 L-tyrosine | cytoplasm | - | - | -
KLMA 70216 OG M1 cycle accumulation | KLMA_70216_OG_M1_misf -> KLMA_70216_OG_M1_misf2 | endoplasmic reticulum | - | - | -
KLMA 70216 OG M1 GLOG Golgi O linked manosylation I sec Kre2p ktr1p ktr3p complex | 3 GDP-alpha-D-mannose[Golgi] + KLMA 70216 OG M1[Golgi] -> 3 GDP[Golgi] + KLMA 70216 OG M1 GOG G1[Golgi] | Golgi | - | - | -
KLMA 70216 OG M1 GLOG Golgi O linked manosylation II sec Mnn1p complex | 2 GDP-alpha-D-mannose[Golgi] + KLMA 70216 OG M1 GOG G1[Golgi] -> 2 GDP[Golgi] + KLMA 70216 OG M1 GOG G2[Golgi] | Golgi | - | - | -
KLMA_70216_OG_M1_GOG_G2 Mature | KLMA 70216 OG M1 GOG G2[Golgi] -> KLMA 70216 OG M1 GOG G2 mature[Golgi] | Golgi | - | - | -
KLMA 70218 GPI G6 ERAD2B | KLMA_70218_GPI_G6_misf -> KLMA_70218_GPI_G6_misf_G1 | endoplasmic reticulum | - | - | -
KLMA_70218_GPI_G6_ER no real function3 | KLMA_70218_GPI_G6_misf_G1 -> KLMA_70218_GPI_G6_misf_G2 | endoplasmic reticulum | - | - | -
KLMA_70218_GPI_G6_ER no real function4 | KLMA_70218_GPI_G6_misf_G2 -> KLMA_70218_GPI_G6_misf_G3 | endoplasmic reticulum | - | - | -
KLMA_70218_GPI_G6_Survaliancecplx formation of misfoled protein_Yos9p_Hrd3p_Hrd1p_Usa1p_Der1p | KLMA_70218_GPI_G6_misf_G4 -> KLMA_70218_GPI_G6_misf_G5 | endoplasmic reticulum | - | - | -
KLMA 70218 GPI G6 ERAD sec Dsk2p Rad23p Uba1p complex | KLMA 70218 GPI G6 misf G6 -> KLMA 70218 misfolding | cytoplasm | - | - | -
KLMA_70218_degradation_misfolding_c | KLMA 70218 misfolding -> KLMA 70218 subunit | cytoplasm | - | - | -
r_KLMA_70218_subunit_degradation | 370 ATP + 370 H2O + KLMA 70218 subunit -> 370 H+ + 370 ADP + 370 phosphate + 13 L-glycine + 10 L-serine + 27 L-glutamate + 35 L-glutamine + 14 L-aspartate + 30 L-alanine + 22 L-asparagine + 18 L-arginine + 8 L-threonine + L-cysteine + 7 L-methionine + 21 L-leucine + 22 L-valine + 21 L-isoleucine + 15 L-lysine + 4 L-proline + 5 L-histidine + 5 L-phenylalanine + 8 L-tyrosine | cytoplasm | - | - | -
KLMA 70218 GPI G6 cycle accumulation | KLMA_70218_GPI_G6_misf -> KLMA_70218_GPI_G6_misf2 | endoplasmic reticulum | - | - | -
KLMA_70218_GPI_G6 Mature | KLMA 70218 GPI G6[Golgi] -> KLMA 70218 GPI G6 mature[Golgi] | Golgi | - | - | -
KLMA 70223 M9 ERAD2B | KLMA_70223_M9_misf -> KLMA_70223_M9_misf_G1 | endoplasmic reticulum | - | - | -
KLMA 70223 M9 GPImisfoldII | KLMA_70223_M9_misf_G3 -> KLMA_70223_M9_misf_G4 | endoplasmic reticulum | - | - | -
KLMA 70223 M9 sec Cue1p Ubc6p Ubc7p Hrd1p Hrd3p Der1p complex | KLMA_70223_M9_misf_G4 -> KLMA_70223_M9_misf_G5 | endoplasmic reticulum | - | - | -
KLMA 70223 M9 ERADM2 sec Cue1p Ubc6p Ubc7p Doa10p complex | KLMA_70223_M9_misf_G4 -> KLMA_70223_M9_misf_G5 | endoplasmic reticulum | - | - | -
KLMA_70223_degradation_misfolding_c | KLMA 70223 misfolding -> KLMA 70223 subunit | cytoplasm | - | - | -
r_KLMA_70223_subunit_degradation | 382 ATP + 382 H2O + KLMA 70223 subunit -> 382 H+ + 382 ADP + 382 phosphate + 19 L-glycine + 22 L-serine + 20 L-glutamate + 3 L-glutamine + 21 L-aspartate + 17 L-alanine + 12 L-asparagine + 16 L-arginine + 13 L-threonine + 2 L-cysteine + 3 L-tryptophan + 9 L-methionine + 31 L-leucine + 24 L-valine + 23 L-isoleucine + 24 L-lysine + 7 L-proline + 8 L-histidine + 13 L-phenylalanine + 8 L-tyrosine | cytoplasm | - | - | -
KLMA 70223 M9 cycle accumulation | KLMA_70223_M9_misf -> KLMA_70223_M9_misf2 | endoplasmic reticulum | - | - | -
KLMA 70223 M8 GLNG Golgi N linked glycosylation I sec Och1p complex | 2 GDP-alpha-D-mannose[Golgi] + KLMA 70223 M8[Golgi] -> 2 GDP[Golgi] + KLMA 70223 M8 GNG G1[Golgi] | Golgi | - | - | -
KLMA 70223 M8 GLNG Golgi N linked glycosylation II sec MPOLI complex | 2 GDP-alpha-D-mannose[Golgi] + KLMA 70223 M8 GNG G1[Golgi] -> 2 GDP[Golgi] + KLMA 70223 M8 GNG G2[Golgi] | Golgi | - | - | -
KLMA 70223 M8 GLNG Golgi N linked glycosylation III sec MPoLII complex | 15.6 GDP-alpha-D-mannose[Golgi] + KLMA 70223 M8 GNG G2[Golgi] -> 15.6 GDP[Golgi] + KLMA 70223 M8 GNG G3[Golgi] | Golgi | - | - | -
KLMA 70223 M8 GLNG Golgi N linked glycosylation II sec Mnn1p Mnn2p Mnn5p complex | 2 GDP-alpha-D-mannose[Golgi] + KLMA 70223 M8 GNG G3[Golgi] -> 2 GDP[Golgi] + KLMA 70223 M8 GNG G4[Golgi] | Golgi | - | - | -
KLMA_70223_M8_GNG_G4 Mature | KLMA 70223 M8 GNG G4[Golgi] -> KLMA 70223 M8 GNG G4 mature[Golgi] | Golgi | - | - | -
KLMA_70223_M8_GNG_G4_mature_GLER3_final demand | KLMA_70223_mature -> KLMA_70223_folding | endoplasmic reticulum | - | - | -
KLMA 70251 OG M1 ERAD2B | KLMA_70251_OG_M1_misf -> KLMA_70251_OG_M1_misf_G1 | endoplasmic reticulum | - | - | -
KLMA_70251_OG_M1_ER no real function3 | KLMA_70251_OG_M1_misf_G1 -> KLMA_70251_OG_M1_misf_G2 | endoplasmic reticulum | - | - | -
KLMA_70251_OG_M1_ER no real function4 | KLMA_70251_OG_M1_misf_G2 -> KLMA_70251_OG_M1_misf_G3 | endoplasmic reticulum | - | - | -
KLMA 70251 OG M1 GPImisfoldII | KLMA_70251_OG_M1_misf_G3 -> KLMA_70251_OG_M1_misf_G4 | endoplasmic reticulum | - | - | -
KLMA 70251 OG M1 sec Cue1p Ubc6p Ubc7p Hrd1p Hrd3p Der1p complex | KLMA_70251_OG_M1_misf_G4 -> KLMA_70251_OG_M1_misf_G5 | endoplasmic reticulum | - | - | -
KLMA 70251 OG M1 ERADM2 sec Cue1p Ubc6p Ubc7p Doa10p complex | KLMA_70251_OG_M1_misf_G4 -> KLMA_70251_OG_M1_misf_G5 | endoplasmic reticulum | - | - | -
KLMA_70251_degradation_misfolding_c | KLMA 70251 misfolding -> KLMA 70251 subunit | cytoplasm | - | - | -
r_KLMA_70251_subunit_degradation | 692 ATP + 692 H2O + KLMA 70251 subunit -> 692 H+ + 692 ADP + 692 phosphate + 46 L-glycine + 25 L-serine + 42 L-glutamate + 15 L-glutamine + 37 L-aspartate + 31 L-alanine + 20 L-asparagine + 19 L-arginine + 35 L-threonine + 3 L-cysteine + 12 L-tryptophan + 14 L-methionine + 47 L-leucine + 17 L-valine + 33 L-isoleucine + 37 L-lysine + 33 L-proline + 13 L-histidine + 27 L-phenylalanine + 28 L-tyrosine | cytoplasm | - | - | -
KLMA 70251 OG M1 cycle accumulation | KLMA_70251_OG_M1_misf -> KLMA_70251_OG_M1_misf2 | endoplasmic reticulum | - | - | -
KLMA 70251 OG M1 GLOG Golgi O linked manosylation I sec Kre2p ktr1p ktr3p complex | 3 GDP-alpha-D-mannose[Golgi] + KLMA 70251 OG M1[Golgi] -> 3 GDP[Golgi] + KLMA 70251 OG M1 GOG G1[Golgi] | Golgi | - | - | -
KLMA 70251 OG M1 GLOG Golgi O linked manosylation II sec Mnn1p complex | 2 GDP-alpha-D-mannose[Golgi] + KLMA 70251 OG M1 GOG G1[Golgi] -> 2 GDP[Golgi] + KLMA 70251 OG M1 GOG G2[Golgi] | Golgi | - | - | -
KLMA_70251_OG_M1_GOG_G2 Mature | KLMA 70251 OG M1 GOG G2[Golgi] -> KLMA 70251 OG M1 GOG G2 mature[Golgi] | Golgi | - | - | -
KLMA_70251_OG_M1_GOG_G2_mature_GLER3_final demand | KLMA_70251_mature -> KLMA_70251_folding | endoplasmic reticulum | - | - | -
KLMA_70261 folding into mm | KLMA_70261_peptide -> KLMA_70261_folding | mitochondrial membrane | - | - | -
KLMA_70261 Misfolding | KLMA_70261_folding -> KLMA_70261_misfolding | mitochondrial membrane | - | - | -
KLMA_70261 Misfolding | KLMA_70261_misfolding -> KLMA_70261_subunit | mitochondrial membrane | - | - | -
KLMA 70262 M9 ERAD2B | KLMA_70262_M9_misf -> KLMA_70262_M9_misf_G1 | endoplasmic reticulum | - | - | -
KLMA 70262 M9 GPImisfoldII | KLMA_70262_M9_misf_G3 -> KLMA_70262_M9_misf_G4 | endoplasmic reticulum | - | - | -
KLMA 70262 M9 sec Cue1p Ubc6p Ubc7p Hrd1p Hrd3p Der1p complex | KLMA_70262_M9_misf_G4 -> KLMA_70262_M9_misf_G5 | endoplasmic reticulum | - | - | -
KLMA 70262 M9 ERADM2 sec Cue1p Ubc6p Ubc7p Doa10p complex | KLMA_70262_M9_misf_G4 -> KLMA_70262_M9_misf_G5 | endoplasmic reticulum | - | - | -
KLMA_70262_degradation_misfolding_c | KLMA 70262 misfolding -> KLMA 70262 subunit | cytoplasm | - | - | -
r_KLMA_70262_subunit_degradation | 375 ATP + 375 H2O + KLMA 70262 subunit -> 375 H+ + 375 ADP + 375 phosphate + 20 L-glycine + 22 L-serine + 18 L-glutamate + 4 L-glutamine + 15 L-aspartate + 9 L-alanine + 12 L-asparagine + 9 L-arginine + 22 L-threonine + L-cysteine + 4 L-tryptophan + 8 L-methionine + 31 L-leucine + 22 L-valine + 22 L-isoleucine + 22 L-lysine + 15 L-proline + 8 L-histidine + 14 L-phenylalanine + 12 L-tyrosine | cytoplasm | - | - | -
KLMA 70262 M9 cycle accumulation | KLMA_70262_M9_misf -> KLMA_70262_M9_misf2 | endoplasmic reticulum | - | - | -
KLMA 70262 M8 GLNG Golgi N linked glycosylation I sec Och1p complex | 3 GDP-alpha-D-mannose[Golgi] + KLMA 70262 M8[Golgi] -> 3 GDP[Golgi] + KLMA 70262 M8 GNG G1[Golgi] | Golgi | - | - | -
KLMA 70262 M8 GLNG Golgi N linked glycosylation II sec MPOLI complex | 3 GDP-alpha-D-mannose[Golgi] + KLMA 70262 M8 GNG G1[Golgi] -> 3 GDP[Golgi] + KLMA 70262 M8 GNG G2[Golgi] | Golgi | - | - | -
KLMA 70262 M8 GLNG Golgi N linked glycosylation III sec MPoLII complex | 23.4 GDP-alpha-D-mannose[Golgi] + KLMA 70262 M8 GNG G2[Golgi] -> 23.4 GDP[Golgi] + KLMA 70262 M8 GNG G3[Golgi] | Golgi | - | - | -
KLMA 70262 M8 GLNG Golgi N linked glycosylation II sec Mnn1p Mnn2p Mnn5p complex | 3 GDP-alpha-D-mannose[Golgi] + KLMA 70262 M8 GNG G3[Golgi] -> 3 GDP[Golgi] + KLMA 70262 M8 GNG G4[Golgi] | Golgi | - | - | -
KLMA_70262_M8_GNG_G4 Mature | KLMA 70262 M8 GNG G4[Golgi] -> KLMA 70262 M8 GNG G4 mature[Golgi] | Golgi | - | - | -
KLMA_70262_M8_GNG_G4_mature_GLER3_final demand | KLMA_70262_mature -> KLMA_70262_folding | endoplasmic reticulum | - | - | -
KLMA_70286 folding into m | KLMA 70286 peptide -> KLMA 70286 folding | mitochondrion | - | - | -